Mismatch repair - Wolbachia endosymbiont of Drosophila innubila
KEGG pathway weh03430
Organism: Wolbachia endosymbiont of Drosophila innubila (Prokaryotes > Bacteria > Alphaproteobacteria > Wolbachia)
The steps and any description are KEGG's general ones. This genome's genes are matched to them by orthology.
Class: Genetic Information Processing > Replication and repair

Genes:
J4T77_05110: UvrD-helicase domain-containing protein [K03657; EC 5.6.2.4]
recJ (J4T77_02205): single-stranded-DNA-specific exonuclease RecJ [K07462; EC 3.1.-.-]
ssb (J4T77_04160): single-stranded DNA-binding protein [K03111]
dnaE (J4T77_04140): DNA polymerase III subunit alpha [K02337; EC 2.7.7.7]
dnaN (J4T77_04650): DNA polymerase III subunit beta [K02338; EC 2.7.7.7]
dnaX (J4T77_04625): DNA polymerase III subunit gamma/tau [K02343; EC 2.7.7.7]
holA (J4T77_01895): DNA polymerase III subunit delta [K02340; EC 2.7.7.7]
J4T77_03975: DNA polymerase III subunit delta' [K02341; EC 2.7.7.7]
dnaQ (J4T77_00525): DNA polymerase III subunit epsilon [K02342; EC 2.7.7.7]
ligA (J4T77_04150): NAD-dependent DNA ligase LigA [K01972; EC 6.5.1.2]
